# Efferocytosis - Helicobacter pylori BM012S
KEGG pathway hez04148
Organism: Helicobacter pylori BM012S (Prokaryotes > Bacteria > Campylobacterota > Helicobacter)
The steps and any description are KEGG's general ones. This genome's genes are matched to them by orthology.
Class: Cellular Processes > Transport and catabolism

## Genes
U064_1561: Arginase [K01476; EC 3.5.3.1]
U064_1594: Ubiquinol-cytochrome C reductase iron-sulfur subunit [K00411; EC 7.1.1.8]
